Sulfur relay system - Listeria monocytogenes 10403S (serotype 1/2a)
KEGG pathway lmt04122
Organism: Listeria monocytogenes 10403S (serotype 1/2a) (Prokaryotes > Bacteria > Bacilli > Listeria)
Derived from the reference map by orthology, which does not show that the pathway is active here.
Class: Genetic Information Processing > Folding, sorting and degradation

[Interactions and regulation (reference wiring, genes placed by orthology)]
  LMRG_00506 [moaD] binds LMRG_00510 [moeB].
  LMRG_00506 [moaD] activates LMRG_00505 [MOCS2B].
  LMRG_01171 [iscS]/LMRG_01374 [iscS]/LMRG_01457 [iscS] activates LMRG_00510 [moeB].
  LMRG_01171 [iscS]/LMRG_01374 [iscS]/LMRG_01457 [iscS] activates LMRG_01375 [thiI].

[Genes]
  LMRG_01171: cysteine desulfurase [K04487; EC 2.8.1.7]
  LMRG_01374: NifS/icsS protein [K04487; EC 2.8.1.7]
  LMRG_01457: cysteine desulfurase [K04487; EC 2.8.1.7]
  LMRG_01458: tRNA methyl transferase [K00566; EC 2.8.1.13]
  LMRG_00505: molybdopterin converting factor [K03635; EC 2.8.1.12]
  LMRG_00508: molybdenum cofactor biosynthesis protein A [K03639; EC 4.1.99.22]
  LMRG_00506: molybdopterin converting factor [K03636]
  LMRG_00510: molybdopterin biosynthesis protein MoeB [K21029; EC 2.7.7.80]
  LMRG_00507: molybdenum cofactor biosynthesis protein C [K03637; EC 4.6.1.17]
  LMRG_00509: molybdenum cofactor biosynthesis protein B [K03638; EC 2.7.7.75]
  LMRG_01375: thiamine biosynthesis/tRNA modification protein ThiI [K03151; EC 2.8.1.4]
